Thiamine metabolism in Aliivibrio salmonicida
Subsystem of Aliivibrio_salmonicida_A_A25_bc69_testmultiplegenomes (TheMEMOLab/SalmonMicrobialGenomeAtlas_SMGA), a genome-scale metabolic model of Aliivibrio salmonicida. It holds 9 reactions and 8 genes.

reaction | equation | compartment | EC | gene rule | PMID
AMPMS2: 4-amino-2-methyl-5-phosphomethylpyrimidine synthetase | 5-amino-1-(5-phospho-D-ribosyl)imidazole + H2O + NAD+ => 4-Amino-2-methyl-5-phosphomethylpyrimidine + 2 Formate + 3 H+ + NADH | cytosol | - | Aliivibrio_salmonicida_A_A25_bc69__testmultiplegenomes.RAST.CDS.24 | -
PMPK: phosphomethylpyrimidine kinase | 4-Amino-2-methyl-5-phosphomethylpyrimidine + ATP => 2-Methyl-4-amino-5-hydroxymethylpyrimidine diphosphate + ADP | cytosol | 2.7.4.7 | Aliivibrio_salmonicida_A_A25_bc69__testmultiplegenomes.RAST.CDS.4192 | -
TMPPP: thiamine-phosphate diphosphorylase | 2-Methyl-4-amino-5-hydroxymethylpyrimidine diphosphate + 4-Methyl-5-(2-phosphoethyl)-thiazole + H+ => Diphosphate + Thiamin monophosphate | cytosol | 2.5.1.3 | Aliivibrio_salmonicida_A_A25_bc69__testmultiplegenomes.RAST.CDS.4198 or Aliivibrio_salmonicida_A_A25_bc69__testmultiplegenomes.RAST.CDS.25 | -
TMPK: thiamine-phosphate kinase | ATP + Thiamin monophosphate => ADP + Thiamine diphosphate | cytosol | 2.7.4.16 | Aliivibrio_salmonicida_A_A25_bc69__testmultiplegenomes.RAST.CDS.716 | -
AMPMS3: 4-amino-2-methyl-5-phosphomethylpyrimidine synthetase | 5-amino-1-(5-phospho-D-ribosyl)imidazole + S-Adenosyl-L-methionine => 4-Amino-2-methyl-5-phosphomethylpyrimidine + carbon monoxide + 5-Deoxyadenosine + Formate + 2 H+ + L-methionine | cytosol | - | Aliivibrio_salmonicida_A_A25_bc69__testmultiplegenomes.RAST.CDS.24 | -
TMK: thiamine kinase | ATP + Thiamin => ADP + H+ + Thiamin monophosphate | cytosol | 2.7.1.89 | Aliivibrio_salmonicida_A_A25_bc69__testmultiplegenomes.RAST.CDS.1625 | -
TMN: thiaminase | H2O + Thiamin => 4-Amino-5-hydroxymethyl-2-methylpyrimidine + 4-Methyl-5-(2-hydroxyethyl)-thiazole + H+ | cytosol | 3.5.99.2 | Aliivibrio_salmonicida_A_A25_bc69__testmultiplegenomes.RAST.CDS.4196 | -
HMPK1: hydroxymethylpyrimidine kinase (ATP) | 4-Amino-5-hydroxymethyl-2-methylpyrimidine + ATP => 4-Amino-2-methyl-5-phosphomethylpyrimidine + ADP + H+ | cytosol | 2.7.1.49 | Aliivibrio_salmonicida_A_A25_bc69__testmultiplegenomes.RAST.CDS.4192 | -
HETZK: hydroxyethylthiazole kinase | 4-Methyl-5-(2-hydroxyethyl)-thiazole + ATP => 4-Methyl-5-(2-phosphoethyl)-thiazole + ADP + H+ | cytosol | 2.7.1.50 | Aliivibrio_salmonicida_A_A25_bc69__testmultiplegenomes.RAST.CDS.4197 | -